One subsystem of Result_Synechocystis_iJN678 (ankueken/SCC), a genome-scale metabolic model of Synechocystis sp. PCC 6803: 16 reactions and 13 genes.

reaction | equation | compartment | EC | gene rule | PMID
3-hydroxyisobutyrate dehydrogenase | NAD+ + 3-Hydroxy-2-methylpropanoate → H+ + NADH + (S)-Methylmalonate semialdehyde | cytosol | 1.1.1.31 | slr0229 | -
Isoleucyl-tRNA synthetase | ATP + L-Isoleucine + tRNA(Ile) → Diphosphate + AMP + L-Isoleucyl-tRNA(Ile) | cytosol | 6.1.1.5 | sll1362 | -
3-isopropylmalate dehydrogenase reversible | NAD+ + 3-Carboxy-2-hydroxy-4-methylpentanoate → H+ + NADH + 3-Carboxy-4-methyl-2-oxopentanoate | cytosol | 1.1.1.85 | slr1517 | -
3-isopropylmalate dehydratase | 3-Carboxy-2-hydroxy-4-methylpentanoate ⇌ H2O + 2-Isopropylmaleate | cytosol | 4.2.1.33 | sll1470 and sll1444 | -
2-isopropylmalate hydratase | H2O + 2-Isopropylmaleate ⇌ 3-Carboxy-3-hydroxy-4-methylpentanoate | cytosol | 4.2.1.33 | sll1470 and sll1444 | -
acetohydroxy acid isomeroreductase | H+ + NADPH + (S)-2-Acetolactate → NADP+ + (R)-2,3-Dihydroxy-3-methylbutanoate | cytosol | 1.1.1.86 | sll1363 | -
dihydroxy-acid dehydratase (2,3-dihydroxy-3-methylbutanoate) | (R)-2,3-Dihydroxy-3-methylbutanoate → H2O + 3-Methyl-2-oxobutanoate | cytosol | 4.2.1.9 | slr0452 | -
valine transaminase | 2-Oxoglutarate + L-Valine ⇌ L-Glutamate + 3-Methyl-2-oxobutanoate | cytosol | 2.6.1.42 | slr0032 | -
isoleucine transaminase | 2-Oxoglutarate + L-Isoleucine ⇌ L-Glutamate + (S)-3-Methyl-2-oxopentanoate | cytosol | 2.6.1.42 | slr0032 | -
leucine transaminase | 2-Oxoglutarate + L-Leucine ⇌ L-Glutamate + 4-Methyl-2-oxopentanoate | cytosol | 2.6.1.6 | slr0032 | -
leucine transaminase (irreversible) | L-Glutamate + 4-Methyl-2-oxopentanoate → 2-Oxoglutarate + L-Leucine | cytosol | 2.6.1.42 | slr0032 | -
Leucyl-tRNA synthetase | ATP + L-Leucine + tRNA(Leu) → Diphosphate + AMP + L-Leucyl-tRNA(Leu) | cytosol | 6.1.1.4 | sll1074 | -
Valyl-tRNA synthetase | ATP + L-Valine + tRNA(Val) → Diphosphate + AMP + L-Valyl-tRNA(Val) | cytosol | 6.1.1.9 | slr0557 | -
2-aceto-2-hydroxybutanoate synthase | H+ + Pyruvate + 2-Oxobutanoate → CO2 + (S)-2-Aceto-2-hydroxybutanoate | cytosol | 2.2.1.6 | sll1981 and slr2088 and sll0065 | -
ketol-acid reductoisomerase (2-Aceto-2-hydroxybutanoate) | H+ + NADPH + (S)-2-Aceto-2-hydroxybutanoate → NADP+ + (R)-2,3-Dihydroxy-3-methylpentanoate | cytosol | 1.1.1.86 | sll1363 | -
Dihydroxy-acid dehydratase (2,3-dihydroxy-3-methylpentanoate) | (R)-2,3-Dihydroxy-3-methylpentanoate → H2O + (S)-3-Methyl-2-oxopentanoate | cytosol | 4.2.1.9 | slr0452 | -

Subsystem: Valine leucine and isoleucine biosynthesis